One subsystem of SRR9220395.asm1 (Gibbons-Lab/2021_microbiome_course_data), a genome-scale metabolic model of an organism or community that the file does not name: 5 reactions and 16 genes.
The model file names no subsystems; reactions are grouped by the subsystem or pathway that their identifiers have in BiGG, VMH, KEGG or MetaCyc, so a group may be only a fragment of its pathway.

1. CELLBpts_2
   Cellobiose [extracellular space] + 2 H+ [cytosol] + Phosphoenolpyruvate [cytosol] => Cellobiose 6 phosphate C12H21O14P [cytosol] + Pyruvate [cytosol]
   Genes: k141_124_39 or k141_203_140 or (k141_124_39 and k141_31_46) or (k141_31_44 and k141_57_14) or (k141_31_21 and k141_31_23 and k141_31_46)

2. DACHpts
   Diacetylchitobiose [extracellular space] + Phosphoenolpyruvate [cytosol] => Diacetylchitobiose-6-phosphate [cytosol] + Pyruvate [cytosol]
   Genes: k141_124_39 and k141_31_46

3. GLCADpts
   Alpha D-glucose [extracellular space] + Phosphoenolpyruvate [cytosol] => Alpha-D-glucose 6 phosphate [cytosol] + Pyruvate [cytosol]
   Genes: (k141_166_64 and k141_29_4) or (k141_29_5 and k141_57_54) or (k141_57_53 and k141_68_16)

4. D-sorbitol transport via PEP:Pyr PTS
   Phosphoenolpyruvate [cytosol] + D-Sorbitol [extracellular space] => Pyruvate [cytosol] + D-Sorbitol 6-phosphate [cytosol]
   Genes: k141_122_53 and k141_122_54
   MetaNetX MNXR104290

5. TGTpts
   Phosphoenolpyruvate [cytosol] + Tagatose [extracellular space] => Pyruvate [cytosol] + D-Tagatose 6-phosphate [cytosol]
   Genes: k141_140_15

Subsystem: PEP-dependent transporter